Fructose and mannose metabolism in an organism or community that the file does not name
Subsystem of NT5075 (franciscozorrilla/melanie_screen_GEMs), a genome-scale metabolic model of an organism or community that the file does not name. It holds 4 reactions and 4 genes.
The model file names no subsystems; reactions are grouped by the subsystem or pathway that their identifiers have in BiGG, VMH, KEGG or MetaCyc, so a group may be only a fragment of its pathway.

1. D Fructose 1 phosphate D glyceraldehyde 3 phosphate lyase, EC 4.1.2.13
   D-Fructose 1-phosphate <-> Dihydroxyacetone phosphate + D-Glyceraldehyde  (cytosol)
   Genes: NC_012778_1_1723

2. Mannose 1 phosphate guanylyltransferase, EC 2.7.7.13
   GTP + H+ + D-Mannose 1-phosphate -> GDP-D-mannose + Diphosphate  (cytosol)
   Genes: NC_012778_1_98 or NC_012780_1_439

3. L-rhamnose transport via proton symport
   H+ [extracellular space] + L-Rhamnose [extracellular space] -> H+ [cytosol] + L-Rhamnose [cytosol]

4. D sorbitol dehydrogenase  D fructose producing, EC 1.1.1.15
   NAD+ + D-Sorbitol -> D-Fructose + H+ + NADH  (cytosol)
   Genes: NC_012778_1_244